Pathway: Mycolic acid biosynthesis - Rhodococcus sp. WAY2
KEGG pathway rhwy00074
Organism: Rhodococcus sp. WAY2 (Prokaryotes > Bacteria > Actinomycetota > Rhodococcus)
Genes are placed on KEGG's reference pathway by orthology. The organism may not use every step.
Only part of this genome's gene assignments is listed here.
Class: Metabolism > Lipid metabolism

Meromycolic acid biosynthesis, initiation and elongation FAS II (KasA) (module M00885, complete in this genome)
(1) Acetyl-CoA => Malonyl-CoA. Reaction R00742.
(2) Malonyl-CoA + Acyl-carrier protein => Malonyl-[acyl-carrier protein]. Malonyl-CoA + Acyl-carrier protein <=> CoA + Malonyl-[acyl-carrier protein] (R01626, EC 2.3.1.-). Catalysed by fatty acid synthase, bacteria type: fasI (GFS60_02346).
(3) Long-chain acyl-CoA + Malonyl-[acyl-carrier protein] => Long-chain 3-oxoacyl-[acyl-carrier protein]. Reaction R13257.
(4) From the product of step 2: Long-chain acyl-[acyl-carrier protein] + Malonyl-[acyl-carrier protein] => Long-chain 3-oxoacyl-[acyl-carrier protein]. Long-chain acyl-[acyl-carrier protein] + Malonyl-[acyl-carrier protein] <=> Long-chain 3-oxoacyl-[acyl-carrier protein] + CO2 + Acyl-carrier protein (R13258, EC 2.3.1.293). Catalysed by meromycolic acid 3-oxoacyl-[acyl-carrier protein] synthase I: kasA (GFS60_02563), kasA (GFS60_07726).
(5) Long-chain 3-oxoacyl-[acyl-carrier protein] => Long-chain (3R)-3-hydroxyacyl-[acyl-carrier protein]. Long-chain (3R)-3-hydroxyacyl-[acyl-carrier protein] + NADP+ <=> Long-chain 3-oxoacyl-[acyl-carrier protein] + NADPH + H+ (R13259, EC 1.1.1.-). Catalysed by meromycolic acid 3-oxoacyl-[acyl-carrier protein] reductase: fabG (GFS60_03279).
(6) Long-chain (3R)-3-hydroxyacyl-[acyl-carrier protein] => Long-chain trans-2-enoyl-[acyl-carrier protein]. Long-chain (3R)-3-hydroxyacyl-[acyl-carrier protein] <=> Long-chain trans-2-enoyl-[acyl-carrier protein] + H2O (R13260, EC 4.2.1.-). Catalysed by meromycolic acid (3R)-3-hydroxyacyl-[acyl-carrier protein] dehydratase HadB: hadB (GFS60_01752).
(7) Long-chain trans-2-enoyl-[acyl-carrier protein] => Long-chain acyl-[acyl-carrier protein]. Long-chain acyl-[acyl-carrier protein] + NAD+ <=> Long-chain trans-2-enoyl-[acyl-carrier protein] + NADH + H+ (R13261, EC 1.3.1.118). Catalysed by meromycolic acid enoyl-[acyl-carrier protein] reductase: fabI (GFS60_03278).
(8) From the product of step 2: Very-long-chain acyl-[acyl-carrier protein] + Malonyl-[acyl-carrier protein] => Very-long-chain 3-oxoacyl-[acyl-carrier protein]. Very-long-chain acyl-[acyl-carrier protein] + Malonyl-[acyl-carrier protein] <=> Very-long-chain 3-oxoacyl-[acyl-carrier protein] + CO2 + Acyl-carrier protein (R13262, EC 2.3.1.293). Catalysed by meromycolic acid 3-oxoacyl-[acyl-carrier protein] synthase I: kasA.
(9) Very-long-chain 3-oxoacyl-[acyl-carrier protein] => Very-long-chain (3R)-3-hydroxyacyl-[acyl-carrier protein]. Very-long-chain (3R)-3-hydroxyacyl-[acyl-carrier protein] + NADP+ <=> Very-long-chain 3-oxoacyl-[acyl-carrier protein] + NADPH + H+ (R13263, EC 1.1.1.-). Catalysed by meromycolic acid 3-oxoacyl-[acyl-carrier protein] reductase: fabG.
(10) Very-long-chain (3R)-3-hydroxyacyl-[acyl-carrier protein] => Very-long-chain trans-2-enoyl-[acyl-carrier protein]. Very-long-chain (3R)-3-hydroxyacyl-[acyl-carrier protein] <=> Very-long-chain trans-2-enoyl-[acyl-carrier protein] + H2O (R13264, EC 4.2.1.-). Catalysed by meromycolic acid (3R)-3-hydroxyacyl-[acyl-carrier protein] dehydratase HadB: hadB.
(11) Very-long-chain trans-2-enoyl-[acyl-carrier protein] => Very-long-chain acyl-[acyl-carrier protein]. Very-long-chain acyl-[acyl-carrier protein] + NAD+ <=> Very-long-chain trans-2-enoyl-[acyl-carrier protein] + NADH + H+ (R13265, EC 1.3.1.118). Catalysed by meromycolic acid enoyl-[acyl-carrier protein] reductase: fabI.
(12) From the product of step 2: Ultra-long-chain mono-unsaturated acyl-[acyl-carrier protein] + Malonyl-[acyl-carrier protein] => Ultra-long-chain mono-unsaturated 3-oxo-fatty acyl-[acyl-carrier protein]. Ultra-long-chain mono-unsaturated acyl-[acyl-carrier protein] + Malonyl-[acyl-carrier protein] <=> Ultra-long-chain mono-unsaturated 3-oxo-fatty acyl-[acyl-carrier protein] + CO2 + Acyl-carrier protein (R13266, EC 2.3.1.293). Catalysed by meromycolic acid 3-oxoacyl-[acyl-carrier protein] synthase I: kasA.
(13) Ultra-long-chain mono-unsaturated 3-oxo-fatty acyl-[acyl-carrier protein] => Ultra-long-chain mono-unsaturated (3R)-3-hydroxyacyl-[acyl-carrier protein]. Ultra-long-chain mono-unsaturated (3R)-3-hydroxyacyl-[acyl-carrier protein] + NADP+ <=> Ultra-long-chain mono-unsaturated 3-oxo-fatty acyl-[acyl-carrier protein] + NADPH + H+ (R13267, EC 1.1.1.-). Catalysed by meromycolic acid 3-oxoacyl-[acyl-carrier protein] reductase: fabG.
(14) Ultra-long-chain mono-unsaturated (3R)-3-hydroxyacyl-[acyl-carrier protein] => Ultra-long-chain mono-unsaturated trans-2-enoyl-[acyl-carrier protein]. Ultra-long-chain mono-unsaturated (3R)-3-hydroxyacyl-[acyl-carrier protein] <=> Ultra-long-chain mono-unsaturated trans-2-enoyl-[acyl-carrier protein] + H2O (R13268, EC 4.2.1.-). Catalysed by meromycolic acid (3R)-3-hydroxyacyl-[acyl-carrier protein] dehydratase HadB: hadB.
(15) Ultra-long-chain mono-unsaturated trans-2-enoyl-[acyl-carrier protein] => Ultra-long-chain mono-unsaturated acyl-[acyl-carrier protein]. Ultra-long-chain mono-unsaturated acyl-[acyl-carrier protein] + NAD+ <=> Ultra-long-chain mono-unsaturated trans-2-enoyl-[acyl-carrier protein] + NADH + H+ (R13269, EC 1.3.1.118). Catalysed by meromycolic acid enoyl-[acyl-carrier protein] reductase: fabI.

Further reactions
Ultra-long-chain di-unsaturated 3-oxo-fatty acyl-[acyl-carrier protein] => Ultra-long-chain di-unsaturated (3R)-3-hydroxyacyl-[acyl-carrier protein]. Ultra-long-chain di-unsaturated (3R)-3-hydroxyacyl-[acyl-carrier protein] + NADP+ <=> Ultra-long-chain di-unsaturated 3-oxo-fatty acyl-[acyl-carrier protein] + NADPH + H+ (R13271, EC 1.1.1.-). Catalysed by meromycolic acid 3-oxoacyl-[acyl-carrier protein] reductase: fabG.
Ultra-long-chain di-unsaturated (3R)-3-hydroxyacyl-[acyl-carrier protein] => Ultra-long-chain di-unsaturated trans-2-enoyl-[acyl-carrier protein]. Ultra-long-chain di-unsaturated (3R)-3-hydroxyacyl-[acyl-carrier protein] <=> Ultra-long-chain di-unsaturated trans-2-enoyl-[acyl-carrier protein] + H2O (R13272, EC 4.2.1.-). Catalysed by meromycolic acid (3R)-3-hydroxyacyl-[acyl-carrier protein] dehydratase HadB: hadB.
Ultra-long-chain di-unsaturated trans-2-enoyl-[acyl-carrier protein] => Ultra-long-chain di-unsaturated acyl-[acyl-carrier protein]. Ultra-long-chain di-unsaturated acyl-[acyl-carrier protein] + NAD+ <=> Ultra-long-chain di-unsaturated trans-2-enoyl-[acyl-carrier protein] + NADH + H+ (R13273, EC 1.3.1.118). Catalysed by meromycolic acid enoyl-[acyl-carrier protein] reductase: fabI.

Other genes on the map
psk (GFS60_00453): polyketide synthase 13 [K12437]

Modules complete in this genome
Mycolic acid biosynthesis, meromycolic acid + alpha-carboxyacyl-CoA + trehalose => TMM => TDM/mAGP/GMM (M00887)
Meromycolic acid biosynthesis, initiation and elongation FAS II (KasA) (M00885)
